A KEGG organism pathway
Organism: Halobacterium salinarum R1 (Prokaryotes > Archaea > Methanobacteriota > Halobacterium)
Projected from a reference pathway through KEGG orthologs, so not all of it need apply to this organism.

Reaction sequence 1 (genes listed for only part of it)
Step 1: D-Mannose => D-Mannose 6-phosphate. Reaction R01326. No gene is listed for this step.
Step 2: D-Mannose 6-phosphate <=> D-Mannose 1-phosphate (R01818, EC 5.4.2.8). Catalysed by phosphomannomutase / phosphoglucomutase: pmm1 (OE_4094F).
Step 3: D-Mannose 1-phosphate => GDP-mannose. GTP + D-Mannose 1-phosphate <=> Diphosphate + GDP-mannose (R00885, EC 2.7.7.13). Catalysed by mannose-1-phosphate guanylyltransferase: manC (OE_4022R).

Further reactions
* D-Fructose 1,6-bisphosphate => D-Fructose 6-phosphate. D-Fructose 1,6-bisphosphate + H2O <=> D-Fructose 6-phosphate + Orthophosphate (R00762, EC 3.1.3.11). Catalysed by fructose-1,6-bisphosphatase I: fbp (OE_2020F).
* D-Fructose 1,6-bisphosphate <=> D-Glyceraldehyde 3-phosphate. D-Fructose 1,6-bisphosphate <=> Glycerone phosphate + D-Glyceraldehyde 3-phosphate (R01068, EC 4.1.2.13). Catalysed by fructose-bisphosphate aldolase, class I: fba1 (OE_2019F); fructose-bisphosphate aldolase / 2-amino-3,7-dideoxy-D-threo-hept-6-ulosonate synthase: fba2 (OE_1472F).
* D-Glyceraldehyde 3-phosphate <=> Glycerone phosphate (R01015, EC 5.3.1.1). Catalysed by triosephosphate isomerase (TIM): tpiA (OE_2500R).
* D-Fructose 1-phosphate <=> Glycerone phosphate + D-Glyceraldehyde (R02568, EC 4.1.2.13). Catalysed by fructose-bisphosphate aldolase, class I: fba1; fructose-bisphosphate aldolase / 2-amino-3,7-dideoxy-D-threo-hept-6-ulosonate synthase: fba2.

The pathway described above: Fructose and mannose metabolism - Halobacterium salinarum R1
KEGG pathway hsl00051
Class: Metabolism > Carbohydrate metabolism
